One subsystem of AGORA2 Staphylococcus aureus subsp aureus T0131, a genome-scale metabolic model of Staphylococcus aureus subsp aureus T0131, version 2.01: 5 reactions and 4 genes.

1. Propanoate:CoA ligase (AMP-forming) irreversible
   ATP + H+ + Propionate => Propinol adenylate + Diphosphate  (cytosol)
   Genes: SAT0131_RS09030

2. Propinol Adenylate:Coa Ligase (AMP-Forming) Ec:6.2.1.17 Ec:6.2.1.1
   Propinol adenylate + CoA <=> AMP + H+ + Propanoyl-CoA  (cytosol)
   Genes: SAT0131_RS09030

3. ATP:(R)-Glycerate 3-Phosphotransferase Ec:2.7.1.31
   ATP + D-glycerate => 3-Phospho-D-glycerate + ADP + H+  (cytosol)
   Genes: SAT0131_RS03965 or SAT0131_RS13110

4. Isocitrate:NADP+ Oxidoreductase (Decarboxylating) Ec:1.1.1.42
   Isocitrate + NADP+ <=> oxalatosuccinate(3-) + H+ + NADPH  (cytosol)
   Genes: SAT0131_RS08805

5. Oxalosuccinate:NADP+ Oxidoreductase (Decarboxylating) Ec:1.1.1.42
   oxalatosuccinate(3-) + H+ => 2-Oxoglutarate + CO2  (cytosol)
   Genes: SAT0131_RS08805

Subsystem: Unassigned